carveme_chrys (tamascogustavo/projeto_henrique): genome-scale metabolic model of an organism or community that the file does not name
File carveme_chrys.sbml in the GitHub repository tamascogustavo/projeto_henrique.

The model has 1067 reactions, 746 metabolites and 522 genes. Metabolites by compartment: cytosol 573, extracellular space 133, periplasm 40.
The model file names no subsystems; reactions are grouped by the subsystem or pathway that their identifiers have in BiGG, VMH, KEGG or MetaCyc, so a group may be only a fragment of its pathway.

Subsystems (reactions, genes):
- Reactions with no subsystem: 138, 4
- Alternate Carbon Metabolism: 80, 69
- Cofactor and Prosthetic Group Biosynthesis: 72, 58
- Nucleotide Salvage Pathway: 65, 37
- Transport, extracellular: 51, 39
- Transport: 49, 22
- Membrane Lipid Metabolism: 33, 8
- Cell Envelope Biosynthesis: 28, 8
- Arginine and proline metabolism: 24, 23
- Transport, Inner Membrane: 22, 11
- Purine and Pyrimidine Biosynthesis: 21, 22
- Methionine Metabolism: 21, 15
- Valine, leucine, and isoleucine metabolism: 19, 11
- Glycolysis / Gluconeogenesis: 19, 26
- Tyrosine, Tryptophan, and Phenylalanine Metabolism: 19, 19
- Fatty Acid Metabolism: 15, 5
- Transport, Outer Membrane: 13, 0
- Transport, Outer Membrane Porin: 13, 1
- Oxidative Phosphorylation: 13, 10
- Cysteine Metabolism: 12, 18
- Pentose phosphate pathway: 12, 13
- Glycerophospholipid metabolism: 11, 3
- Histidine metabolism: 11, 10
- Pyruvate metabolism: 10, 12
- Valine, leucine and isoleucine degradation: 10, 7
- Glycine and Serine Metabolism: 9, 11
- Nitrogen metabolism: 9, 7
- Threonine and Lysine Metabolism: 9, 7
- Methylglyoxal Metabolism: 8, 17
- Folate Metabolism: 8, 14
- Cofactor and Prosthetic Group Metabolism: 8, 4
- Inorganic Ion Transport and Metabolism: 8, 3
- Xenobiotic tolerance: 8, 3
- Glutamate metabolism: 8, 10
- Citric Acid Cycle: 7, 8
- Fatty acid activation: 7, 5
- Alanine and Aspartate Metabolism: 6, 9
- Anaplerotic Reactions: 6, 6
- Butanoate metabolism: 5, 7
- Glycine, serine and threonine metabolism: 5, 5
- Tryptophan metabolism: 5, 10
- Folate biosynthesis: 5, 1
- Propanoate metabolism: 4, 2
- Redox Metabolism: 4, 6
- Purine metabolism: 4, 3
- Sterol Biosynthesis: 4, 3
- Exchange and demand reactions: 4, 0
- Fatty acid synthesis: 4, 2
- Lysine metabolism: 3, 5
- Pentose and glucuronate interconversions: 3, 9
- Riboflavin metabolism: 3, 3
- Glycerolipid metabolism: 3, 11
- Carbohydrates and related molecules: 3, 3
- Transport of unknown mechanism: 3, 0
- Lipids: 3, 3
- Glutathione metabolism: 3, 4
- Mannan Metabolism: 3, 1
- Inositol phosphate metabolism: 3, 3
- Vitamin B6 metabolism: 3, 3
- Xylan Metabolism: 3, 3
- Murein Recycling: 2, 0
- Alternate Carbon and Nitrogen source, Amines and Polyamines Metabolism: 2, 1
- Starch and sucrose metabolism: 2, 4
- Aromatic Compound degradation: 2, 0
- ROS Detoxification: 2, 3
- Other Amino Acid Metabolism: 2, 4
- Iron uptake and metabolism: 2, 0
- Nucleotide Metabolism: 2, 1
- Pyrimidine catabolism: 2, 1
- Fructose and mannose metabolism: 2, 4
- Cholesterol metabolism: 2, 3
- Glucan Metabolism: 2, 3
- Glyoxylate and dicarboxylate metabolism: 2, 3
- Glyoxylate Metabolism: 2, 2
- Amino acid metabolism: Valine, Leucine and Isoleucine biosynthesis: 2, 1
- Mannitol Metabolism: 2, 1
- Oxidoreduction of electron transfer metabolites: 2, 2
- NAD Metabolism: 2, 3
- Channel-type facilitator: 2, 3
- Nucleotides: 2, 4
- Biomass and maintenance functions: 2, 2
- Phenylalanine metabolism: 2, 2
- Amino Acid Metabolism: 2, 2
- Secondary transporters: 2, 1
- Selenoamino acid metabolism: 2, 1
- Thiamine metabolism: 2, 2
- 1 2 Propanediol Catabolism: 1, 0
- Pantothenate and CoA biosynthesis: 1, 1
- Complex Alcohol Metabolism: 1, 1
- Urea cycle and metabolism of amino groups: 1, 2
- Aromatic Acid Breakdown: 1, 4
- Aminosugars metabolism: 1, 1
- Alternate Carbon, Butanediol Metabolism: 1, 1
- IMP Biosynthesis: 1, 1
- Ubiquinone and other terpenoid-quinone biosynthesis: 1, 0
- beta-Alanine metabolism: 1, 0
- Urea cycle/amino group metabolism: 1, 1
- ARG transport: 1, 1
- Phenylalanine, tyrosine and tryptophan biosynthesis: 1, 0
- Alternate Carbon and Nitrogen source, Ectoine Metabolism: 1, 1
- One carbon pool by folate: 1, 1
- Pyrimidine metabolism: 1, 1
- Alternate Carbon, Ascorbate and Aldarate Metabolism: 1, 0
- Fatty Acid Degradation: 1, 4
- Beta oxidation of unsaturated fatty acids: 1, 0
- Formaldehyde Metabolism: 1, 1
- Methane metabolism: 1, 2
- Galactose metabolism: 1, 1
- Lysine degradation: 1, 1
- Membrane Metabolism: 1, 0
- Lipid Metabolism: 1, 0
- Carbohydrate Metabolism: 1, 1
- Amino acids and related molecules: 1, 1
- Terpenoid backbone biosynthesis: 1, 1
- Heme Degradation: 1, 1
- Transport, solvent extrusion: 1, 0
- Polyprenyl Metabolism: 1, 0
- Fatty acid elongation: 1, 1
- L-alpha-aminoadipic acid (L-AAA) biosynthesis: 1, 0
- Laminarine Metabolism: 1, 2
- Inositol Metabolism: 1, 1
- Nicotinate and nicotinamide metabolism: 1, 1
- Other: 1, 0
- NO3 transport: 1, 3
- Photorespiration/Glyoxylate Degredation: 1, 1
- Vitamin B12 and protoheme metabolism: 1, 0
- TCA cycle: 1, 1
- Calvin cycle/Pentose phosphate pathway: 1, 1
- CoA Biosynthesis: 1, 1
- Aromatic Compounds Degradation, Phenylacetyl CoA Catabolom: 1, 1
- Translation: 1, 0
- Pyridoxine Metabolism: 1, 1
- Stickland Reaction: 1, 0
- SUC transport: 1, 0
- Phosphate and sulfur: 1, 1
- Aminosugar metabolism: 1, 1
- Amino sugar and nucleotide sugar metabolism: 1, 0
- UREA CYCLE: 1, 1
- Nucleotides and nucleic acids: 1, 1

Biomass reaction Biomass reaction: 0.000223 10-Formyltetrahydrofolate + 0.513689 L-Alanine + 0.000223 S-Adenosyl-L-methionine + 0.295792 L-Arginine + 0.241055 L-Asparagine + 0.241055 L-Aspartate + 54.1248 ATP + 0.005205 Calcium + 0.005205 Chloride + 0.000576 Coenzyme A + 0.0001 Co2+ + 0.133508 CTP + 0.000709 Copper + 0.09158 L-Cysteine + 0.026166 DATP + 0.027017 DCTP + 0.027017 DGTP + 0.026166 DTTP + 0.000223 Flavin adenine dinucleotide oxidized + 0.006715 Fe2+ + 0.007808 Iron (Fe3+) + 0.26316 L-Glutamine + 0.26316 L-Glutamate + 0.612638 Glycine + 0.215096 GTP + 48.6015 H2O + 0.094738 L-Histidine + 0.290529 L-Isoleucine + 0.195193 Potassium + 0.450531 L-Leucine + 0.343161 L-Lysine + 0.153686 L-Methionine + 0.008675 Magnesium + 0.000223 5,10-Methylenetetrahydrofolate + 0.000691 Manganese + 0.0001 Menaquinol 8 + 0.001831 Nicotinamide adenine dinucleotide + 0.000447 Nicotinamide adenine dinucleotide phosphate + 0.185265 L-Phenylalanine + 0.221055 L-Proline + 0.000223 Pyridoxal 5'-phosphate + 0.000223 Riboflavin C17H20N4O6 + 0.215792 L-Serine + 0.004338 Sulfate + 0.000223 5,6,7,8-Tetrahydrofolate + 0.000223 Thiamine diphosphate + 0.253687 L-Threonine + 0.056843 L-Tryptophan + 0.137896 L-Tyrosine + 0.1 Undecaprenyl-diphospho-N-acetylmuramoyl-(N-acetylglucosamine)-L-ala-D-glu-meso-2,6-diaminopimeloyl-D-ala-D-ala + 0.144104 UTP + 0.423162 L-Valine + 0.000341 Zinc => 53.95 ADP + 53.95 H+ + 53.9457 Phosphate + 0.773903 Diphosphate